AGORA2 Staphylococcus epidermidis NIHLM087: Vitamin B6 metabolism
Organism: Staphylococcus epidermidis NIHLM087
6 reactions and 9 genes.

1. 4-Hydroxy-L-threonine synthase (4HTHRS), EC 4.2.3.1
   Water + O-Phospho-4-hydroxy-L-threonine => 4-Hydroxy-L-threonine + hydrogenphosphate  (cytosol)
   Genes: WP_002493667.1 or HMPREF9993_RS03405

2. Erythronate 4-phosphate (4per) dehydrogenase (PERD), EC 1.1.1.290
   4-Phospho-D-erythronate + Nicotinamide adenine dinucleotide <=> proton + Nicotinamide adenine dinucleotide - reduced + 2-Oxo-3-hydroxy-4-phosphobutanoate  (cytosol)
   Genes: 979201.3.1351_4.peg or 979201.3.1462_4.peg

3. Pyridoxine biosynthesis glutamine amidotransferase (PLPS), EC 2.4.2.-
   Glyceraldehyde 3-phosphate + L-glutamine + D-ribulose 5-phosphate(2-) => L-glutamate + 3 Water + proton + hydrogenphosphate + Pyridoxal 5-phosphate  (cytosol)
   Genes: HMPREF9993_RS11385 or HMPREF9993_RS11380

4. Pyridoxamine Kinase (PYDAMK), EC 2.7.1.35
   ATP + Pyridoxamine => ADP + proton + Pyridoxamine 5-phosphate  (cytosol)
   Genes: HMPREF9993_RS03410 or WP_002493666.1

5. Pyridoxal Kinase (PYDXK), EC 2.7.1.35
   ATP + Pyridoxal => ADP + proton + Pyridoxal 5-phosphate  (cytosol)
   Genes: 979201.3.404_12.peg

6. Pyridoxine Kinase (PYDXNK), EC 2.7.1.35
   ATP + Pyridoxine => ADP + proton + Pyridoxine 5-phosphate  (cytosol)
   Genes: WP_002493666.1 or HMPREF9993_RS03410

Genes: WP_002493667.1, HMPREF9993_RS03405, 979201.3.1351_4.peg, 979201.3.1462_4.peg, HMPREF9993_RS11385, HMPREF9993_RS11380, HMPREF9993_RS03410, WP_002493666.1, 979201.3.404_12.peg